One subsystem of AGORA 1.03 Parabacteroides sp. D13, a genome-scale metabolic model of Parabacteroides sp. D13: 4 reactions.

1. glutamate-1-semialdehyde aminotransferase, EC 5.4.3.8
   L-Glutamate 1-semialdehyde ⇌ 5-Amino-4-oxopentanoate  (cytosol)

2. Porphobilinogen Synthase, EC 4.2.1.24
   2 5-Amino-4-oxopentanoate → 2 Water + proton + Porphobilinogen  (cytosol)

3. Hydroxymethylbilane Synthase, EC 2.5.1.61, 4.3.1.8
   Water + 4 Porphobilinogen → Hydroxymethylbilane + 4 Ammonium  (cytosol)

4. Uroporphyrinogen-Iii Synthase, EC 4.2.1.75
   Hydroxymethylbilane → Water + Uroporphyrinogen III  (cytosol)

Subsystem: Heme synthesis